One subsystem of Stanieria-Cyanosphaera (paromita98/RECONSTRUCTION-OF-GENOME-SCALE-METABOLIC-MODEL), a genome-scale metabolic model of Stanieria cyanosphaera: 8 reactions and 7 genes.

reaction | equation | compartment | EC | gene rule | PMID
chorismate pyruvate-lyase (amino-accepting; anthranilate-forming) | NH3 + Chorismate -> H2O + H+ + Pyruvate + Anthranilate | cytosol | 4.1.3.27 | (NC_019748_1_1767621_1768721 or NC_019748_1_4398080_4396635) and NC_019748_1_239401_238823 | -
N-(5-Phospho-D-ribosyl)anthranilate:pyrophosphate phosphoribosyl-transferase | PRPP + Anthranilate -> PPi + H+ + N-5-phosphoribosyl-anthranilate | cytosol | 2.4.2.18 | NC_019748_1_1358723_1359727 | -
N-(5-Phospho-beta-D-ribosyl)anthranilate ketol-isomerase | N-5-phosphoribosyl-anthranilate <-> 1-(2-carboxyphenylamino)-1-deoxyribulose 5-phosphate | cytosol | 5.3.1.24 | - | -
1-(2-Carboxyphenylamino)-1-deoxy-D-ribulose-5-phosphate carboxy-lyase(cyclizing) | H+ + 1-(2-carboxyphenylamino)-1-deoxyribulose 5-phosphate -> H2O + CO2 + Indoleglycerol phosphate | cytosol | 4.1.1.48 | NC_019748_1_4417842_4417057 | -
(1S,2R)-1-C-(indol-3-yl)glycerol 3-phosphate D-glyceraldehyde-3-phosphate-lyase | Indoleglycerol phosphate <-> indol + Glyceraldehyde3-phosphate | cytosol | 4.2.1.20 | NC_019748_1_3375258_3376445 | -
L-serine hydro-lyase (adding indole; L-tryptophan-forming) | L-Serine + indol -> H2O + L-Tryptophan | cytosol | 4.2.1.20 | NC_019748_1_3375252_3376442 | -
L-serine hydro-lyase [adding 1-C-(indol-3-yl)glycerol 3-phosphate; L-tryptophan and glyceraldehyde-3-phosphate-forming] | L-Serine + Indoleglycerol phosphate -> H2O + L-Tryptophan + Glyceraldehyde3-phosphate | cytosol | 4.2.1.20 | NC_019748_1_3375258_3376445 | -
Chorismate pyruvate-lyase (amino-accepting) | L-Glutamine + Chorismate -> H+ + Pyruvate + L-Glutamate + Anthranilate | cytosol | 4.1.3.27 | (NC_019748_1_1767621_1768721 or NC_019748_1_4398080_4396635) and NC_019748_1_239401_238823 | -

Genes: NC_019748_1_3375252_3376442, NC_019748_1_1767621_1768721, NC_019748_1_4398080_4396635, NC_019748_1_239401_238823, NC_019748_1_1358723_1359727, NC_019748_1_3375258_3376445, NC_019748_1_4417842_4417057

Subsystem: TRPSYN-PWY2